Cofactor and Prosthetic Group Biosynthesis in Homo sapiens
Subsystem of Recon3D_consistent (saracardoso/Metabolic_Models), a genome-scale metabolic model of Homo sapiens. It holds 44 reactions and 43 genes.
The model file names no subsystems; reactions are grouped by the subsystem or pathway that their identifiers have in BiGG, VMH, KEGG or MetaCyc, so a group may be only a fragment of its pathway.

1. Ribosylnicotinamide kinase (RNMK), EC 2.7.1.22
   ATP + N Ribosylnicotinamide => ADP + H+ + NMN  (cytosol)
   Genes: NMRK1

2. Nicotinamide-nucleotide adenylyltransferase (NMNAT), EC 2.7.7.18, 2.7.7.1
   ATP + H+ + NMN <=> NAD+ + Diphosphate  (cytosol)
   Genes: NMNAT3 or NMNAT2 or NMNAT2

3. Nicotinamide-nucleotide amidase (NMNDA), EC 3.5.1.42
   H2O + NMN <=> Ammonium + Nicotinate D-ribonucleotide  (cytosol)

4. S-Formylglutathione hydralase (SFGTHi), EC 3.1.2.12
   S-Formylglutathione + H2O => Formate + Reduced glutathione + H+  (cytosol)
   Genes: ESD

5. Aspartate 1-decarboxylase (ASP1DC), EC 4.1.1.15, 4.1.1.11
   L-Aspartate + H+ => Beta-Alanine + CO2  (cytosol)
   Genes: GAD1 or GAD1

6. Dihydrofolate reductase (DHFR), EC 1.5.1.3
   7,8-Dihydrofolate + H+ + NADPH <=> NADP+ + 5,6,7,8-Tetrahydrofolate  (cytosol)
   Genes: DHFR

7. Pantothenate kinase (PNTK), EC 2.7.1.33
   ATP + (R)-Pantothenate => D-4'-Phosphopantothenate + ADP + H+  (cytosol)
   Genes: PANK3 or PANK2 or PANK1 or PANK1 or PANK2 or PANK1 or PANK2 or PANK2 or PANK4

8. Phosphopantothenate-cysteine ligase (PPNCL2), EC 6.3.2.5
   D-4'-Phosphopantothenate + CTP + L-Cysteine => N-((R)-4-Phosphopantothenoyl)-L-cysteine + CMP + H+ + Diphosphate  (cytosol)
   Genes: PPCS

9. Phosphopantothenoylcysteine decarboxylase (PPCDC), EC 4.1.1.36
   N-((R)-4-Phosphopantothenoyl)-L-cysteine + H+ => CO2 + Pantetheine 4'-phosphate  (cytosol)
   Genes: PPCDC

10. Pantetheine-phosphate adenylyltransferase (PTPATi), EC 2.7.7.3
   ATP + H+ + Pantetheine 4'-phosphate => Dephospho-CoA + Diphosphate  (cytosol)
   Genes: COASY

11. Dephospho-CoA kinase (DPCOAK), EC 2.7.1.24
   ATP + Dephospho-CoA => ADP + CoA + H+  (cytosol)
   Genes: COASY

12. Porphobilinogen synthase (PPBNGS), EC 4.2.1.24
   2 5-Amino-4-oxopentanoate => 2 H2O + H+ + Porphobilinogen  (cytosol)
   Genes: ALAD or ALAD

13. Hydroxymethylbilane synthase (HMBS), EC 2.5.1.61, 4.3.1.8
   H2O + 4 Porphobilinogen => Hydroxymethylbilane + 4 Ammonium  (cytosol)
   Genes: HMBS

14. Uroporphyrinogen-III synthase (UPP3S), EC 4.2.1.75
   Hydroxymethylbilane => H2O + Uroporphyrinogen III  (cytosol)
   Genes: UROS

15. Uroporphyrinogen decarboxylase (uroporphyrinogen III) (UPPDC1), EC 4.1.1.37
   4 H+ + Uroporphyrinogen III => 4 CO2 + Coproporphyrinogen III  (cytosol)
   Genes: UROD

16. Coproporphyrinogen oxidase (O2 required) (CPPPGO), EC 1.3.3.3
   Coproporphyrinogen III + 2 H+ + O2 => 2 CO2 + 2 H2O + Protoporphyrinogen IX  (cytosol)
   Genes: CPOX

17. Protoporphyrinogen oxidase (aerobic) (PPPGO), EC 1.3.3.4
   1.5 O2 + Protoporphyrinogen IX => 3 H2O + Protoporphyrin  (cytosol)

18. Ferrochelatase (FCLT), EC 4.99.1.1
   Fe2+ + Protoporphyrin => 2 H+ + Protoheme  (cytosol)

19. NAD nucleosidase (NADN), EC 3.5.1.-, 3.2.2.5, 3.2.2.6
   H2O + NAD+ => ADPribose + H+ + Nicotinamide  (cytosol)

20. NADP phosphatase (NADPPPS), EC 3.1.3.2, 3.1.3.-, 3.1.3.1
   H2O + NADP+ => NAD+ + Phosphate  (cytosol)
   Genes: ACP3 or ACP5 or ACP4 or ACP1 or PXYLP1 or ACP6 or ACP7

21. FAD reductase (FADRx), EC 1.5.1.37, 1.5.1.36, 1.5.1.45
   FAD + H+ + NADH => FADH2 + NAD+  (cytosol)

22. Isopentenyl-diphosphate D-isomerase (IPDDI), EC 5.3.3.2
   Isopentenyl diphosphate <=> Dimethylallyl diphosphate  (cytosol)
   Genes: IDI1 or IDI2

23. Dimethylallyltranstransferase (DMATT), EC 2.5.1.1
   Dimethylallyl diphosphate + Isopentenyl diphosphate => Geranyl diphosphate + Diphosphate  (cytosol)
   Genes: GGPS1

24. Geranyltranstransferase (GRTT), EC 2.5.1.10
   Geranyl diphosphate + Isopentenyl diphosphate => Farnesyl diphosphate + Diphosphate  (cytosol)
   Genes: GGPS1

25. Nicotinate-nucleotide diphosphorylase (carboxylating) (NNDPR), EC 2.4.2.19
   2 H+ + 5-Phospho-alpha-D-ribose 1-diphosphate + Quinolinate => CO2 + Nicotinate D-ribonucleotide + Diphosphate  (cytosol)
   Genes: QPRT

26. Riboflavin kinase (RBFK), EC 2.7.1.26
   ATP + Riboflavin => ADP + FMN + H+  (cytosol)
   Genes: RFK

27. FMN adenylyltransferase (FMNAT), EC 2.7.7.2
   ATP + FMN + H+ => FAD + Diphosphate  (cytosol)
   Genes: FLAD1 or FLAD1

28. GTP cyclohydrolase I (GTPCI), EC 3.5.4.16
   GTP + H2O => 2-Amino-4-hydroxy-6-(erythro-1,2,3-trihydroxypropyl)dihydropteridine triphosphate + Formate + H+  (cytosol)
   Genes: GCH1

29. NAD kinase (NADK), EC 2.7.1.23
   ATP + NAD+ => ADP + H+ + NADP+  (cytosol)
   Genes: NADK

30. NAD synthase (nh3) (NADS1), EC 6.3.5.1, 6.3.1.5
   ATP + Deamino-NAD+ + Ammonium => AMP + H+ + NAD+ + Diphosphate  (cytosol)
   Genes: NADSYN1

31. NAD diphosphatase (NADDP), EC 3.6.1.22, 3.6.1.9
   H2O + NAD+ => AMP + 2 H+ + NMN  (cytosol)
   Genes: NUDT12

32. FAD reductase (FADRx2), EC 1.5.1.45, 1.5.1.30
   FAD + H+ + NADPH => FADH2 + NADP+  (cytosol)
   Genes: BLVRB

33. Gamma-glutamylcysteine synthetase (GLUCYS), EC 6.3.2.2
   ATP + L-Cysteine + L-Glutamate => ADP + Gamma-L-Glutamyl-L-cysteine + H+ + Phosphate  (cytosol)
   Genes: GCLC and GCLM

34. Glutathione synthetase (GTHS), EC 6.3.2.3
   ATP + Gamma-L-Glutamyl-L-cysteine + Glycine => ADP + Reduced glutathione + H+ + Phosphate  (cytosol)
   Genes: GSS

35. Glutathione oxidoreductase (GTHOr), EC 1.8.1.7
   Oxidized glutathione + H+ + NADPH => 2 Reduced glutathione + NADP+  (cytosol)
   Genes: GSR

36. Thiamin pyrophosphatase (TDP), EC 3.6.1.-, 3.6.1.15
   H2O + Thiamine diphosphate => H+ + Phosphate + Thiamin monophosphate  (cytosol)

37. Pyridoxine 5-phosphate phosphatase (PDXPP), EC 3.1.3.74
   H2O + Pyridoxine 5'-phosphate => Phosphate + Pyridoxine  (cytosol)
   Genes: PDXP

38. Pyridoxine kinase (PYDXNK), EC 2.7.1.35
   ATP + Pyridoxine => ADP + H+ + Pyridoxine 5'-phosphate  (cytosol)
   Genes: PDXK

39. Pyridoxine 5'-phosphate oxidase (PDX5POi), EC 1.4.3.5
   O2 + Pyridoxine 5'-phosphate => Hydrogen peroxide + Pyridoxal 5'-phosphate  (cytosol)
   Genes: PNPO

40. Pyridoxal 5-phosphate phosphatase (PYDXPP), EC 3.1.3.74
   H2O + Pyridoxal 5'-phosphate => Phosphate + Pyridoxal  (cytosol)
   Genes: PDXP

41. Pyridoxal kinase (PYDXK), EC 2.7.1.35
   ATP + Pyridoxal => ADP + H+ + Pyridoxal 5'-phosphate  (cytosol)
   Genes: PDXK

42. Pyridoxamine kinase (PYDAMK), EC 2.7.1.35
   ATP + Pyridoxamine => ADP + H+ + Pyridoxamine 5'-phosphate  (cytosol)
   Genes: PDXK

43. Hypothetical enyme (HYPOE), EC 3.1.3.74
   H2O + Pyridoxamine 5'-phosphate => Phosphate + Pyridoxamine  (cytosol)
   Genes: PDXP

44. Pyridoxamine 5'-phosphate oxidase (PYAM5PO), EC 1.4.3.5
   H2O + O2 + Pyridoxamine 5'-phosphate => Hydrogen peroxide + Ammonium + Pyridoxal 5'-phosphate  (cytosol)
   Genes: PNPO

Genes: GSS, PDXP, PDXK, NMRK1, ESD, GAD1, CPOX, DHFR, GGPS1, HMBS, PANK3, PANK2, PANK1, PANK4, ALAD, COASY, ACP3, ACP5, ACP4, ACP1, PXYLP1, ACP6, ACP7, IDI1, IDI2, QPRT, PPCDC, RFK, FLAD1, GCH1, NADK, UROS, UROD, PPCS, NADSYN1, NUDT12, BLVRB, GCLC, GCLM, GSR, NMNAT3, NMNAT2, PNPO